One subsystem of AGORA2 Streptococcus mutans ST1, a genome-scale metabolic model of Streptococcus mutans ST1, version 2.01: 30 reactions and 49 genes.

- H2O + Salicin 6-phosphate => 2-(Hydroxymethyl)phenol + D-Glucose 6-phosphate in the cytosol. 6-phospho-beta-glucosidase (EC 3.2.1.86), encoded by WP_002270486.1 or WP_002297283.1 or WP_002266770.1 or SMU83_RS08010 or WP_002296927.1 or SMU83_RS05500 or SMU83_RS03750 or SMU83_RS00600.
- D-Glucose 6-phosphate <=> beta-D-glucose 6-phosphate in the cytosol. alpha-D-Glucose 6-phosphate ketol-isomerase (EC 5.3.1.9), encoded by SMU83_RS05085 or WP_002269836.1.
- beta-D-glucose 6-phosphate <=> D-Fructose 6-phosphate in the cytosol. beta-D-Glucose 6-phosphate ketol-isomerase (EC 5.3.1.9), encoded by SMU83_RS05085 or WP_002269836.1.
- ATP + D-Fructose 6-phosphate => ADP + D-Fructose 1,6-bisphosphate + H+ in the cytosol. Phosphofructokinase (EC 2.7.1.11), encoded by 857118.3.1109_22.peg.
- D-Fructose 1,6-bisphosphate <=> Dihydroxyacetone phosphate + Glyceraldehyde 3-phosphate in the cytosol. Fructose-Bisphosphate Aldolase (EC 4.1.2.13), encoded by 857118.3.1686_5.peg or 857118.3.862_5.peg.
- Dihydroxyacetone phosphate <=> Glyceraldehyde 3-phosphate in the cytosol. Triose-Phosphate Isomerase (EC 5.3.1.1), encoded by 857118.3.85_45.peg.
- Glyceraldehyde 3-phosphate + H2O + NADP+ => 3-Phospho-D-glycerate + 2 H+ + NADPH in the cytosol. glyceraldehyde-3-phosphate dehydrogenase (NADP+) irreversible, encoded by SMU83_RS00555.
- 3-Phospho-D-glycerate + ATP <=> 3-Phospho-D-glyceroyl phosphate + ADP in the cytosol. Phosphoglycerate Kinase (EC 2.7.2.3), encoded by 857118.3.599_30.peg.
- Glyceraldehyde 3-phosphate + NAD+ + phosphate <=> 3-Phospho-D-glyceroyl phosphate + H+ + NADH in the cytosol. Glyceraldehyde-3-Phosphate Dehydrogenase (EC 1.2.1.12, 1.2.1.59), no gene assigned.
- Glyceraldehyde 3-phosphate + NADP+ + phosphate <=> 3-Phospho-D-glyceroyl phosphate + H+ + NADPH in the cytosol. D-Glyceraldehyde-3-phosphate:NADP+ oxidoreductase(phosphorylating) (EC 1.2.1.13, 1.2.1.59), encoded by 857118.3.1840_12.peg.
- D-Glycerate 2-phosphate <=> 3-Phospho-D-glycerate in the cytosol. Phosphoglycerate Mutase (EC 5.4.2.1, 5.4.2.11, 5.4.2.12), encoded by 857118.3.1722_33.peg.
- D-Glucose 6-phosphate <=> D-Fructose 6-phosphate in the cytosol. Glucose-6-Phosphate Isomerase (EC 5.3.1.9), encoded by 857118.3.920_27.peg.
- D-Glucose 1-phosphate <=> D-Glucose 6-phosphate in the cytosol. Phosphoglucomutase (EC 5.4.2.2, 5.4.2.5, 5.4.2.8), encoded by WP_002297078.1 or SMU83_RS03640.
- H2O + Salicin 6-phosphate => 2-(Hydroxymethyl)phenol + beta-D-glucose 6-phosphate in the cytosol. Salicin 6 phosphate glucohydrolase (EC 3.2.1.86), encoded by (WP_002270486.1 or SMU83_RS08010 or WP_002266770.1 or WP_002297283.1 or SMU83_RS05500 or WP_002296927.1 or SMU83_RS00600 or SMU83_RS03750) or (WP_002296927.1 or SMU83_RS05500 or SMU83_RS03750 or SMU83_RS00600 or WP_002270486.1 or WP_002297283.1 or WP_002266770.1 or SMU83_RS08010).
- Arbutin 6-phosphate + H2O => D-Glucose 6-phosphate + Hydroquinone in the cytosol. Arbutin 6-phosphate glucohydrolase (EC 3.2.1.86), encoded by SMU83_RS05500 or WP_002296927.1 or SMU83_RS03750 or SMU83_RS00600 or WP_002270486.1 or SMU83_RS08010 or WP_002297283.1 or WP_002266770.1.
- Arbutin 6-phosphate + H2O => beta-D-glucose 6-phosphate + Hydroquinone in the cytosol. Arbutin 6-phosphate glucohydrolase (EC 3.2.1.86), encoded by (SMU83_RS03750 or SMU83_RS00600 or WP_002296927.1 or SMU83_RS05500 or WP_002297283.1 or WP_002266770.1 or SMU83_RS08010 or WP_002270486.1) or (SMU83_RS03750 or SMU83_RS00600 or SMU83_RS05500 or WP_002296927.1 or SMU83_RS08010 or WP_002297283.1 or WP_002266770.1 or WP_002270486.1).
- Acetate + ATP + CoA => Acetyl-CoA + AMP + Diphosphate in the cytosol. Acetyl Coenzyme A Synthetase (EC 6.2.1.1), no gene assigned.
- S-Acetyldihydrolipoamide + CoA <=> Acetyl-CoA + dihydrolipoamide in the cytosol. pyruvate dehydrogenase (dihydrolipoamide) reversible (EC 2.3.1.12), encoded by SMU83_RS08700 or SMU83_RS00150.
- dihydrolipoamide + NAD+ => H+ + lipoamide + NADH in the cytosol. pyruvate dehydrogenase (dihydrolipoamide dehydrogenase) (EC 1.8.1.4), encoded by WP_002268215.1 or SMU83_RS08685 or SMU83_RS03435.
- Ethanol + NAD+ <=> Acetaldehyde + H+ + NADH in the cytosol. alcohol dehydrogenase (ethanol) (EC 1.1.1.1, 1.1.1.71), encoded by (SMU83_RS03360 or SMU83_RS08810) or (SMU83_RS08810 or SMU83_RS03360).
- 6-Phospho-beta-D-glucosyl-(1,4)-D-glucose + H2O => D-Glucose 6-phosphate + D-glucose in the cytosol. 6-phospho-beta-glucosidase (EC 3.2.1.86), encoded by (SMU83_RS00600 or SMU83_RS03750 or WP_002296927.1 or SMU83_RS05500 or WP_002266770.1 or WP_002297283.1 or SMU83_RS08010 or WP_002270486.1) or (WP_002270486.1 or SMU83_RS08010 or WP_002266770.1 or WP_002297283.1 or SMU83_RS05500 or WP_002296927.1 or SMU83_RS00600 or SMU83_RS03750).
- beta D-glucose <=> D-glucose in the cytosol. aldose 1-epimerase (glucose), reversible (EC 5.1.3.3), encoded by SMU83_RS08975 or I6L88_RS00900 [WP_002263678.1].
- ATP + D-glucose => ADP + D-Glucose 6-phosphate + H+ in the cytosol. Hexokinase (D-Glucose:ATP) (EC 2.7.1.1, 2.7.1.2), encoded by WP_002262061.1 or SMU83_RS01470.
- D-Glycerate 2-phosphate <=> H2O + Phosphoenolpyruvate in the cytosol. Enolase (EC 4.2.1.11), encoded by 857118.3.1772_3.peg.
- ADP + H+ + Phosphoenolpyruvate => ATP + Pyruvate in the cytosol. Pyruvate Kinase (EC 2.7.1.40), encoded by 857118.3.1110_36.peg.
- L-lactate + NAD+ <=> H+ + NADH + Pyruvate in the cytosol. L-Lactate Dehydrogenase (EC 1.1.1.27), encoded by (I6L88_RS03870 [WP_002262228.1] or SMU83_RS03800) or (I6L88_RS03870 [WP_002262228.1] or SMU83_RS03800).
- ATP + D-Fructose 1-phosphate => ADP + D-Fructose 1,6-bisphosphate + H+ in the cytosol. fructose-1-phosphate kinase (EC 2.7.1.56), encoded by ((SMU83_RS02915 or pfkB [WP_002262019.1] or WP_002268991.1 or SMU83_RS02020) and (SMU83_RS02915 or WP_002278302.1 or SMU83_RS08365)) or (SMU83_RS09320 or WP_002269395.1).
- ATP + D-Glucose 1-phosphate + H+ => ADP alpha-D-glucoside(2-) + Diphosphate in the cytosol. glucose-1-phosphate adenylyltransferase (EC 2.7.7.27), encoded by SMU83_RS07195 and (I6L88_RS02030 [WP_002262950.1] or SMU83_RS07190).
- ATP + beta D-glucose => ADP + beta-D-glucose 6-phosphate + H+ in the cytosol. ATPD-glucose 6-phosphotransferase (EC 2.7.1.1), encoded by WP_002262061.1 or SMU83_RS01470.
- ATP + D-Tagatose 6-phosphate => ADP + H+ + D-Tagatose 1,6-biphosphate in the cytosol. Phosphofructokinase (EC 2.7.1.11), encoded by ((WP_002278302.1 or SMU83_RS02915 or SMU83_RS08365) and (SMU83_RS02915 or WP_002268991.1 or SMU83_RS02020 or pfkB [WP_002262019.1])) or SMU83_RS04125 or WP_002263586.1 or (SMU83_RS09320 or WP_002269395.1).

Subsystem: Glycolysis/gluconeogenesis